One subsystem of EMBL GEMs Fusobacterium russii ATCC 25533 593A, a genome-scale metabolic model of Fusobacterium russii ATCC 25533 593A: 11 reactions and 7 genes.
The model file names no subsystems; reactions are grouped by the subsystem or pathway that their identifiers have in BiGG, VMH, KEGG or MetaCyc, so a group may be only a fragment of its pathway.

reaction | equation | compartment | EC | gene rule | PMID
Folate reductase | NADPH + Folate => 7,8-Dihydrofolate + NADP+ | cytosol | 1.5.1.3 | WP_022819450.1 | -
Formimidoyltransferase cyclodeaminase reversible | 2 H+ + 5forthf c => 5,10-Methenyltetrahydrofolate + Ammonium | cytosol | 4.3.1.4 | - | -
Methenyltetrahydrofolate cyclohydrolase | H2O + 5,10-Methenyltetrahydrofolate <=> 10-Formyltetrahydrofolate + H+ | cytosol | 3.5.4.9 | WP_022818789.1 or WP_022819926.1 | -
Methylenetetrahydrofolate dehydrogenase (NADP) | 5,10-Methylenetetrahydrofolate + NADP+ <=> 5,10-Methenyltetrahydrofolate + NADPH | cytosol | 1.5.1.5 | WP_022819926.1 | -
Glycolaldehyde dehydrogenase | Glycolaldehyde + H2O + NAD+ => Glycolate + 2 H+ + NADH | cytosol | 1.2.1.21 | - | -
Formimidoyltransferase cyclodeaminase | L-Glutamate + 5forthf c <=> H+ + 5,6,7,8-Tetrahydrofolate + N-Formimidoyl-L-glutamate | cytosol | 4.3.1.4 | WP_022818791.1 | -
Formate-tetrahydrofolate ligase | ATP + Formate + 5,6,7,8-Tetrahydrofolate => 10-Formyltetrahydrofolate + ADP + Phosphate | cytosol | 6.3.4.3 | WP_022819844.1 or WP_022819926.1 | -
2-amino-4-hydroxy-6-hydroxymethyldihydropteridine diphosphokinase | ATP + 2 Amino 4 hydroxy 6 hydroxymethyl 7 8 dihydropteridine => AMP + H+ + 2 Amino 4 hydroxy 6 hydroxymethyl 7 8 dihydropteridine diphosphate | cytosol | - | WP_022819237.1 | -
Dihydropteroate synthase | 4-Aminobenzoate + 2 Amino 4 hydroxy 6 hydroxymethyl 7 8 dihydropteridine diphosphate => Dihydropteroate + Diphosphate | cytosol | 2.5.1.15 | WP_022819238.1 | -
Methylenetetrahydrofolate dehydrogenase  NAD | 5,10-Methylenetetrahydrofolate + NAD+ => 5,10-Methenyltetrahydrofolate + NADH | cytosol | 1.5.1.15 | WP_022819926.1 | -
5,10-methylenetetrahydrofolate reductase (NADH) | H+ + 5,10-Methylenetetrahydrofolate + NADH => 5-Methyltetrahydrofolate + NAD+ | cytosol | 1.5.1.20 | - | -

Genes: WP_022819238.1, WP_022819450.1, WP_022819844.1, WP_022819926.1, WP_022818791.1, WP_022819237.1, WP_022818789.1

Subsystem: Folate Metabolism